Phenylalanine metabolism in Verminephrobacter eiseniae (strain EF01-2)
Subsystem of Path2Models BMID000000141883, a genome-scale metabolic model of Verminephrobacter eiseniae (strain EF01-2). It holds 28 reactions and 89 genes.
The model assigns no subsystems; reactions are grouped by the KEGG pathway of their KEGG reaction, so a group may be only a fragment of its pathway. Arrows are two-way because the pipeline did not curate directions.

1. R02601, EC 4.2.1.-, 4.2.1.80
   H2O + 2-Hydroxy-2,4-pentadienoate <=> 4-hydroxy-2-oxopentanoate  (intracellular)
   Genes: dmpE or MetaCyc_GHY5_2815_MONOMER

2. 4-hydroxy-2-oxopentanoate pyruvate-lyase (acetaldehyde-forming), EC 4.1.3.39
   pyruvate + acetaldehyde <=> 4-hydroxy-2-oxopentanoate  (intracellular)
   Genes: dmpG or MetaCyc_GHY5_2811_MONOMER

3. Phenylpyruvate:oxygen oxidoreductase (hydroxylating,decarboxylating), EC 1.13.11.27
   CO(2) + (2-hydroxyphenyl)acetate <=> keto-phenylpyruvate + dioxygen  (intracellular)
   Genes: hppD or MetaCyc_GHY5_2158_MONOMER

4. (2E)-3-(3-hydroxyphenyl)prop-2-enoate,NADH:oxygen oxidoreductase (2-hydroxylating), EC 1.14.13.127
   H(+) + NADH(2-) + 3-coumarate + dioxygen <=> 2,3-dihydroxy-trans-cinnamate + H2O + NAD(+)  (intracellular)
   Genes: VEIS_RS16605 or VEIS_RS16690 or VEIS_RS22430

5. trans-cinnamate,NADH:oxygen oxidoreductase (2,3-hydroxylating), EC 1.14.12.19
   H(+) + NADH(2-) + dioxygen + (2E)-3-phenylprop-2-enoate <=> (2E)-3-(cis-5,6-dihydroxycyclohexa-1,3-dien-1-yl)prop-2-enoate + NAD(+)  (intracellular)
   Genes: VEIS_RS13590 or VEIS_RS22280

6. 3-(3-hydroxyphenyl)propanoate,NADH:oxygen oxidoreductase (2-hydroxylating), EC 1.14.13.127
   H2O + NAD(+) + 3-(2,3-dihydroxyphenyl)propanoate <=> H(+) + NADH(2-) + 3-(3-hydroxyphenyl)propanoate + dioxygen  (intracellular)
   Genes: VEIS_RS16605 or VEIS_RS16690 or VEIS_RS22430

7. 3-phenylpropanoate,NADH:oxygen oxidoreductase (2,3-hydroxylating), EC 1.14.12.19
   H(+) + NADH(2-) + 3-phenylpropionate + dioxygen <=> 3-(cis-5,6-dihydroxycyclohexa-1,3-dienyl)propanoate + NAD(+)  (intracellular)
   Genes: VEIS_RS13590 or VEIS_RS22280

8. (S)-3-hydroxyacyl-CoA:NAD+ oxidoreductase, EC 1.1.1.157, 1.1.1.35
   H(+) + NADH(2-) + 3-oxoadipyl-CoA(5-) <=> 3-hydroxyadipyl-CoA + NAD(+)  (intracellular)
   Genes: VEIS_RS19210 or VEIS_RS21570 or MetaCyc_GHY5_1811_MONOMER or MetaCyc_GHY5_4509_MONOMER or MetaCyc_GHY5_5014_MONOMER or MetaCyc_GHY5_1296_MONOMER or MetaCyc_GHY5_4756_MONOMER

9. (3S)-3-hydroxyacyl-CoA hydro-lyase, EC 4.2.1.17
   H2O + 2,3-didehydroadipoyl-CoA <=> 3-hydroxyadipyl-CoA  (intracellular)
   Genes: VEIS_RS02240 or VEIS_RS18635 or VEIS_RS19815 or VEIS_RS21570

10. acetaldehyde:NAD+ oxidoreductase (CoA-acetylating), EC 1.2.1.10
   H(+) + NADH(2-) + acetyl-CoA(4-) <=> CoA + acetaldehyde + NAD(+)  (intracellular)
   Genes: VEIS_RS13550 or MetaCyc_GHY5_107_MONOMER or MetaCyc_GHY5_181_MONOMER or MetaCyc_GHY5_663_MONOMER or MetaCyc_GHY5_789_MONOMER or MetaCyc_GHY5_1108_MONOMER or MetaCyc_GHY5_1261_MONOMER or MetaCyc_GHY5_1960_MONOMER or MetaCyc_GHY5_3553_MONOMER or MetaCyc_GHY5_3645_MONOMER or MetaCyc_GHY5_4552_MONOMER or MetaCyc_GHY5_2812_MONOMER

11. L-phenylalanine:NAD+ oxidoreductase (deaminating), EC 1.4.1.20, 1.4.1.9
   H2O + NAD(+) + L-phenylalanine <=> H(+) + NADH(2-) + NH4(+) + keto-phenylpyruvate  (intracellular)
   Genes: VEIS_RS11610 or VEIS_RS14130 or VEIS_RS21165

12. Phenylethylalcohol:NAD+ oxidoreductase, EC 1.1.1.1, 1.1.1.90
   H(+) + NADH(2-) + phenylacetaldehyde <=> 2-phenylethanol + NAD(+)  (intracellular)
   Genes: MetaCyc_GHY5_91_MONOMER or MetaCyc_GHY5_773_MONOMER or MetaCyc_GHY5_803_MONOMER or MetaCyc_GHY5_906_MONOMER or MetaCyc_GHY5_2256_MONOMER or MetaCyc_GHY5_2382_MONOMER or MetaCyc_GHY5_2532_MONOMER or MetaCyc_GHY5_2711_MONOMER or MetaCyc_GHY5_2847_MONOMER or MetaCyc_GHY5_3267_MONOMER or MetaCyc_GHY5_3335_MONOMER or MetaCyc_GHY5_3609_MONOMER or MetaCyc_GHY5_3854_MONOMER or MetaCyc_GHY5_4073_MONOMER or MetaCyc_GHY5_4465_MONOMER

13. Phenethylamine:oxygen oxidoreductase (deaminating), EC 1.4.3.21, 1.4.3.22, 1.4.3.4, 1.4.3.6
   H2O + dioxygen + phenylethylamine <=> NH4(+) + hydrogen peroxide + phenylacetaldehyde  (intracellular)
   Genes: VEIS_RS03950

14. D-phenylalanine:acceptor oxidoreductase (deaminating), EC 1.4.99.1
   H2O + D-phenylalanine zwitterion + an oxidized electron acceptor <=> NH4(+) + keto-phenylpyruvate + AH2  (intracellular)
   Genes: VEIS_RS03875 or VEIS_RS09790 or VEIS_RS21645 or VEIS_RS22950 or VEIS_RS24325

15. 2-phenylacetamide amidohydrolase, EC 3.5.1.4
   H(+) + H2O + 2-phenylacetamide <=> H(+) + NH4(+) + phenylacetate  (intracellular)
   Genes: VEIS_RS01545 or Veis_0353 or VEIS_RS06995 or VEIS_RS12055 or VEIS_RS15240 or VEIS_RS23785

16. L-Phenylalanine:oxygen oxidoreductase (deaminating), EC 1.4.3.2
   H2O + dioxygen + L-phenylalanine <=> NH4(+) + keto-phenylpyruvate + hydrogen peroxide  (intracellular)
   Genes: VEIS_RS11610 or VEIS_RS14130 or VEIS_RS21165

17. L-Phenylalanine:2-oxoglutarate aminotransferase, EC 2.6.1.1, 2.6.1.24, 2.6.1.42, 2.6.1.5, 2.6.1.57, 2.6.1.58, 2.6.1.60, 2.6.1.7, 2.6.1.9
   2-oxoglutarate + L-phenylalanine <=> keto-phenylpyruvate + L-glutamate  (intracellular)
   Genes: VEIS_RS11610 or VEIS_RS21165 or VEIS_RS14130 or MetaCyc_GHY5_2850_MONOMER or MetaCyc_GHY5_2397_MONOMER

18. L-phenylalanine:pyruvate aminotransferase, EC 2.6.1.58
   pyruvate + L-phenylalanine <=> keto-phenylpyruvate + L-alanine zwitterion  (intracellular)
   Genes: VEIS_RS11610 or VEIS_RS14130 or VEIS_RS21165

19. Phenylacetate:CoA ligase, EC 6.2.1.-, 6.2.1.30
   diphosphate(3-) + AMP + phenylacetyl-CoA(4-) <=> CoA + ATP + phenylacetate  (intracellular)
   Genes: VEIS_RS13245 or paaK or MetaCyc_GHY5_2749_MONOMER or MetaCyc_GHY5_3992_MONOMER

20. R09840, EC 3.1.2.-
   H2O + phenylacetyl-CoA(4-) <=> H(+) + CoA + phenylacetate  (intracellular)
   Genes: paaI

21. L-Phenylalanine,tetrahydrobiopterin:oxygen oxidoreductase (4-hydroxylating), EC 1.14.16.1
   5,6,7,8-tetrahydrobiopterin + dioxygen + L-phenylalanine <=> H2O + D-erythro-7,8-dihydrobiopterin + L-tyrosine zwitterion  (intracellular)
   Genes: phhA

22. phenylacetyl-CoA:oxygen oxidoreductase (1,2-epoxidizing), EC 1.14.13.149
   H2O + 2-(1,2-epoxy-1,2-dihydrophenyl)acetyl-CoA + NADP(+) <=> H(+) + dioxygen + phenylacetyl-CoA(4-) + NADPH  (intracellular)
   Genes: paaA or paaB or paaC or paaD or paaE or MetaCyc_GHY5_3993_MONOMER

23. N-Benzoylglycine amidohydrolase, EC 3.5.1.32
   benzoate + glycine <=> N-benzoylglycine + H2O  (intracellular)
   Genes: VEIS_RS06355 or VEIS_RS20595 or VEIS_RS22900 or VEIS_RS23660 or MetaCyc_GHY5_1312_MONOMER or MetaCyc_GHY5_4304_MONOMER or MetaCyc_GHY5_4782_MONOMER or MetaCyc_GHY5_4936_MONOMER

24. 2-(1,2-epoxy-1,2-dihydrophenyl)acetyl-CoA isomerase, EC 5.3.3.18
   oxepin-CoA <=> 2-(1,2-epoxy-1,2-dihydrophenyl)acetyl-CoA  (intracellular)
   Genes: VEIS_RS19085 or MetaCyc_GHY5_3990_MONOMER

25. Succinyl-CoA:acetyl-CoA C-acyltransferase, EC 2.3.1.-, 2.3.1.16, 2.3.1.174
   CoA + 3-oxoadipyl-CoA(5-) <=> acetyl-CoA(4-) + succinyl-CoA(5-)  (intracellular)
   Genes: pcaF

26. R09839
   CoA + 3-oxo-5,6-dehydrosuberyl-CoA <=> acetyl-CoA(4-) + 2,3-didehydroadipoyl-CoA  (intracellular)
   Genes: VEIS_RS19085

27. 2-oxepin-2(3H)-ylideneacetyl-CoA hydrolyase, EC 3.7.1.16
   H2O + oxepin-CoA <=> 3-oxo-5,6-dehydrosuberyl-CoA semialdehyde  (intracellular)
   Genes: MetaCyc_GHY5_3616_MONOMER

28. 3-oxo-5,6-dehydrosuberyl-CoA semialdehyde:NADP+ oxidoreductase, EC 1.17.1.7
   H2O + 3-oxo-5,6-dehydrosuberyl-CoA semialdehyde + NADP(+) <=> 2 H(+) + 3-oxo-5,6-dehydrosuberyl-CoA + NADPH  (intracellular)
   Genes: MetaCyc_GHY5_3616_MONOMER

Genes: dmpG, MetaCyc_GHY5_2811_MONOMER, VEIS_RS13245, paaK, MetaCyc_GHY5_2749_MONOMER, MetaCyc_GHY5_3992_MONOMER, dmpE, MetaCyc_GHY5_2815_MONOMER, VEIS_RS16605, VEIS_RS16690, VEIS_RS22430, VEIS_RS03950, hppD, MetaCyc_GHY5_2158_MONOMER, VEIS_RS11610, VEIS_RS21165, VEIS_RS14130, MetaCyc_GHY5_2850_MONOMER, MetaCyc_GHY5_2397_MONOMER, VEIS_RS03875, VEIS_RS09790, VEIS_RS21645, VEIS_RS22950, VEIS_RS24325, VEIS_RS01545, Veis_0353, VEIS_RS06995, VEIS_RS12055, VEIS_RS15240, VEIS_RS23785, VEIS_RS13590, VEIS_RS22280, VEIS_RS06355, VEIS_RS20595, VEIS_RS22900, VEIS_RS23660, MetaCyc_GHY5_1312_MONOMER, MetaCyc_GHY5_4304_MONOMER, MetaCyc_GHY5_4782_MONOMER, MetaCyc_GHY5_4936_MONOMER, phhA, paaA, paaB, paaC, paaD, paaE, MetaCyc_GHY5_3993_MONOMER, VEIS_RS19085, MetaCyc_GHY5_3990_MONOMER, VEIS_RS02240, VEIS_RS18635, VEIS_RS19815, VEIS_RS21570, VEIS_RS19210, MetaCyc_GHY5_1811_MONOMER, MetaCyc_GHY5_4509_MONOMER, MetaCyc_GHY5_5014_MONOMER, MetaCyc_GHY5_1296_MONOMER, MetaCyc_GHY5_4756_MONOMER, paaI, pcaF, VEIS_RS13550, MetaCyc_GHY5_107_MONOMER, MetaCyc_GHY5_181_MONOMER, MetaCyc_GHY5_663_MONOMER, MetaCyc_GHY5_789_MONOMER, MetaCyc_GHY5_1108_MONOMER, MetaCyc_GHY5_1261_MONOMER, MetaCyc_GHY5_1960_MONOMER, MetaCyc_GHY5_3553_MONOMER, MetaCyc_GHY5_3645_MONOMER, MetaCyc_GHY5_4552_MONOMER, MetaCyc_GHY5_2812_MONOMER, MetaCyc_GHY5_3616_MONOMER, MetaCyc_GHY5_91_MONOMER, MetaCyc_GHY5_773_MONOMER, MetaCyc_GHY5_803_MONOMER, MetaCyc_GHY5_906_MONOMER, MetaCyc_GHY5_2256_MONOMER, MetaCyc_GHY5_2382_MONOMER, MetaCyc_GHY5_2532_MONOMER, MetaCyc_GHY5_2711_MONOMER, MetaCyc_GHY5_2847_MONOMER, MetaCyc_GHY5_3267_MONOMER, MetaCyc_GHY5_3335_MONOMER, MetaCyc_GHY5_3609_MONOMER, MetaCyc_GHY5_3854_MONOMER, MetaCyc_GHY5_4073_MONOMER, MetaCyc_GHY5_4465_MONOMER